One subsystem of GCF_001611015.1 (allons42/eBiota), a genome-scale metabolic model of an organism or community that the file does not name: 16 reactions and 23 genes.
The model file names no subsystems; reactions are grouped by the subsystem or pathway that their identifiers have in BiGG, VMH, KEGG or MetaCyc, so a group may be only a fragment of its pathway.

1. Allantoate amidinohydrolase  reversible, EC 3.5.3.4
   Allantoate + H2O ⇌ (-)-Ureidoglycolate + Urea  (cytosol)
   Genes: WP_042313548.1

2. Phosphoribosylpyrophosphate synthetase, EC 2.7.6.1
   ATP + Alpha-D-Ribose 5-phosphate ⇌ AMP + H+ + 5-Phospho-alpha-D-ribose 1-diphosphate  (cytosol)
   Genes: WP_035987628.1 or WP_062916876.1

3. ATP phosphoribosyltransferase, EC 2.4.2.17
   ATP + 5-Phospho-alpha-D-ribose 1-diphosphate → Diphosphate + 1-(5-Phosphoribosyl)-ATP  (cytosol)
   Genes: WP_054929117.1

4. Phosphoribosyl-ATP pyrophosphatase, EC 3.6.1.31
   H2O + 1-(5-Phosphoribosyl)-ATP → H+ + Diphosphate + 1-(5-Phosphoribosyl)-AMP  (cytosol)
   Genes: WP_054929111.1

5. Phosphoribosyl-AMP cyclohydrolase, EC 3.5.4.19
   H2O + 1-(5-Phosphoribosyl)-AMP → 1-(5-Phosphoribosyl)-5-[(5-phosphoribosylamino)methylideneamino]imidazole-4-carboxamide  (cytosol)
   Genes: WP_009771325.1

6. 1-(5-phosphoribosyl)-5-[(5-phosphoribosylamino)methylideneamino)imidazole-4-carboxamide isomerase, EC 5.3.1.16
   1-(5-Phosphoribosyl)-5-[(5-phosphoribosylamino)methylideneamino]imidazole-4-carboxamide ⇌ 5-[(5-phospho-1-deoxyribulos-1-ylamino)methylideneamino]-1-(5-phosphoribosyl)imidazole-4-carboxamide  (cytosol)
   Genes: WP_054929112.1 or WP_060607631.1

7. Imidazole-glycerol-3-phosphate synthase, EC 4.1.3.-
   L-Glutamine + 5-[(5-phospho-1-deoxyribulos-1-ylamino)methylideneamino]-1-(5-phosphoribosyl)imidazole-4-carboxamide → 5-Amino-1-(5-Phospho-D-ribosyl)imidazole-4-carboxamide + D-erythro-1-(Imidazol-4-yl)glycerol 3-phosphate + L-Glutamate + H+  (cytosol)
   Genes: WP_035988975.1 and WP_054929130.1

8. Imidazoleglycerol-phosphate dehydratase, EC 4.2.1.19
   D-erythro-1-(Imidazol-4-yl)glycerol 3-phosphate → H2O + 3-(Imidazol-4-yl)-2-oxopropyl phosphate  (cytosol)
   Genes: WP_054929114.1

9. Histidinol-phosphate transaminase, EC 2.6.1.9
   L-Glutamate + 3-(Imidazol-4-yl)-2-oxopropyl phosphate → 2-Oxoglutarate + L-Histidinol phosphate  (cytosol)
   Genes: WP_054929115.1 or WP_062915102.1

10. Histidinol-phosphatase, EC 3.1.3.15
   H2O + L-Histidinol phosphate → L-Histidinol + Phosphate  (cytosol)
   Genes: WP_054929732.1

11. Histidinol dehydrogenase, EC 1.1.1.23
   H2O + L-Histidinol + 2 NAD+ → 3 H+ + L-Histidine + 2 NADH  (cytosol)
   Genes: WP_054929116.1 or WP_062918375.1

12. Histidase r, EC 4.3.1.3
   L-Histidine → Ammonium + Urocanate  (cytosol)
   Genes: WP_054930174.1 or WP_054932434.1 or WP_062915290.1

13. Urocanase, EC 4.2.1.49
   H2O + Urocanate → 4-Imidazolone-5-propanoate  (cytosol)
   Genes: WP_054930176.1

14. Imidazolonepropionase, EC 3.5.2.7
   H2O + 4-Imidazolone-5-propanoate → H+ + N-Formimidoyl-L-glutamate  (cytosol)
   Genes: WP_062915512.1

15. FORGLUIH, EC 3.5.3.13
   2 H+ + H2O + N-Formimidoyl-L-glutamate → Ammonia + N-Formyl-L-glutamate  (cytosol)
   Genes: WP_062915887.1

16. N-Formyl-L-glutamate amidohydrolase, EC 3.5.1.68
   H2O + N-Formyl-L-glutamate → Formate + L-Glutamate + 2 H+  (cytosol)
   Genes: WP_054930180.1

Subsystem: Histidine metabolism